A KEGG organism pathway
Organism: Novosphingobium sp. EMRT-2 (Prokaryotes > Bacteria > Alphaproteobacteria > Novosphingobium)
Genes are placed on KEGG's reference pathway by orthology. The organism may not use every step.

Interactions and regulation (reference wiring, genes placed by orthology)
  FA702_04240 [crp]/FA702_02960 [crp]/FA702_14805 [crp] induces expression of FA702_10805 [zur].

Genes
  FA702_02135: RNA chaperone Hfq [K03666]
  trpE (FA702_02985): anthranilate synthase component I [K01657; EC 4.1.3.27]
  FA702_02995: aminodeoxychorismate/anthranilate synthase component II [K01658; EC 4.1.3.27]
  FA702_09450: 3-deoxy-7-phosphoheptulonate synthase class II [K01626; EC 2.5.1.54]
  FA702_20990: response regulator transcription factor [K07667]
  FA702_13235: response regulator transcription factor [K07667]
  FA702_15995: APC family permease [K20265]
  trbB (FA702_15455): P-type conjugative transfer ATPase TrbB [K20527; EC 7.4.2.8]
  trbB (FA702_18130): P-type conjugative transfer ATPase TrbB [K20527; EC 7.4.2.8]
  trbB (FA702_10500): P-type conjugative transfer ATPase TrbB [K20527; EC 7.4.2.8]
  FA702_15460: conjugal transfer protein TrbC [K20528]
  FA702_18135: conjugal transfer protein TrbC [K20528]
  FA702_10495: conjugal transfer protein TrbC [K20528]
  FA702_15465: conjugal transfer protein [K20529]
  FA702_18140: conjugal transfer protein TrbD [K20529]
  FA702_10490: conjugal transfer protein [K20529]
  FA702_15470: conjugal transfer protein TrbE [K20530; EC 7.4.2.8]
  FA702_18145: VirB4 family type IV secretion/conjugal transfer ATPase [K20530; EC 7.4.2.8]
  FA702_10485: conjugal transfer protein TrbE [K20530; EC 7.4.2.8]
  trbJ (FA702_15475): P-type conjugative transfer protein TrbJ [K20266]
  trbJ (FA702_18170): P-type conjugative transfer protein TrbJ [K20266]
  trbJ (FA702_10480): P-type conjugative transfer protein TrbJ [K20266]
  trbL (FA702_15480): P-type conjugative transfer protein TrbL [K07344]
  trbL (FA702_18180): P-type conjugative transfer protein TrbL [K07344]
  trbL (FA702_10470): P-type conjugative transfer protein TrbL [K07344]
  FA702_15485: conjugal transfer protein TrbF [K20531]
  FA702_18150: conjugal transfer protein TrbF [K20531]
  FA702_10465: conjugal transfer protein TrbF [K20531]
  trbG (FA702_15490): P-type conjugative transfer protein TrbG [K20532]
  trbG (FA702_18155): P-type conjugative transfer protein TrbG [K20532]
  trbG (FA702_10460): P-type conjugative transfer protein TrbG [K20532]
  FA702_18160: hypothetical protein [K20267]
  FA702_15495: TrbI/VirB10 family protein [K20533]
  FA702_18165: conjugal transfer protein TrbI [K20533]
  FA702_10455: TrbI/VirB10 family protein [K20533]
  FA702_16625: DUF11 domain-containing protein [K20276]
  FA702_11035: long-chain fatty acid--CoA ligase [K01897; EC 6.2.1.3]
  FA702_04240: Crp/Fnr family transcriptional regulator [K10914]
  FA702_02960: Crp/Fnr family transcriptional regulator [K10914]
  FA702_14805: Crp/Fnr family transcriptional regulator [K10914]
  FA702_10805: transcriptional repressor [K09823]
  ribA (FA702_08630): GTP cyclohydrolase II [K01497; EC 3.5.4.25]
  ribD (FA702_07840): bifunctional diaminohydroxyphosphoribosylaminopyrimidine deaminase/5-amino-6-(5-phosphoribosylamino)uracil reductase RibD [K11752; EC 3.5.4.26, 1.1.1.193]
  FA702_18895: efflux transporter outer membrane subunit [K18139]
  FA702_10435: efflux transporter outer membrane subunit [K18139]
  FA702_13545: efflux transporter outer membrane subunit [K18139]
  FA702_08065: ABC transporter substrate-binding protein [K02035]
  yidC (FA702_12795): membrane protein insertase YidC [K03217]
  secE (FA702_09765): preprotein translocase subunit SecE [K03073]
  secG (FA702_02970): preprotein translocase subunit SecG [K03075]
  secY (FA702_13435): preprotein translocase subunit SecY [K03076]
  yajC (FA702_03240): preprotein translocase subunit YajC [K03210]
  secA (FA702_02605): preprotein translocase subunit SecA [K03070; EC 7.4.2.8]
  ftsY (FA702_00310): signal recognition particle-docking protein FtsY [K03110]
  secB (FA702_12835): protein-export chaperone SecB [K03071]
  FA702_00325: signal recognition particle protein [K03106; EC 3.6.5.4]
  FA702_20065: phospholipase C, phosphocholine-specific [K01114; EC 3.1.4.3]

Name of this pathway: Quorum sensing - Novosphingobium sp. EMRT-2
KEGG pathway nor02024
Class: Cellular Processes > Cellular community - prokaryotes
